SRR9220096.asm1 (Gibbons-Lab/2021_microbiome_course_data): Redox Metabolism
Organism: an organism or community that the file does not name
4 reactions and 5 genes.
The model file names no subsystems; reactions are grouped by the subsystem or pathway that their identifiers have in BiGG, VMH, KEGG or MetaCyc, so a group may be only a fragment of its pathway.

1. Aldehyde dehydrogenase  formaldehyde  NAD, EC 1.2.1.46
   Formaldehyde + H2O + NAD+ → Formate + 2 H+ + NADH  (cytosol)
   Genes: k141_27_35 or k141_73_9

2. Nitronate Monooxygenase
   Ethanolamine + Reduced FMN + O2 → Acetaldehyde + FMN C17H19N4O9P + Nitrite + 6 H+  (cytosol)
   Genes: k141_58_11

3. CMCBTFL
   Carboxymycobactin T (R=8 carbon, final carbon is carboxyl group) [cytosol] + Iron (Fe3+) [extracellular space] → Iron(III) chelated carboxymycobactin T (R=8 carbon, final carbon is carboxyl group) [cytosol]
   Genes: k141_45_69 and k141_7_21

4. CMCBTFU
   Iron(III) chelated carboxymycobactin T (R=8 carbon, final carbon is carboxyl group) → Carboxymycobactin T (R=8 carbon, final carbon is carboxyl group) + Iron (Fe3+) + H+  (cytosol)
   Genes: k141_45_69 and k141_7_21

Genes: k141_27_35, k141_73_9, k141_45_69, k141_7_21, k141_58_11